Organism: Neisseria macacae ATCC 33926
Category: Metabolite Pathway / Metabolic
Propagated by homology from SMP0002122

Description
The degradation of cysteine starts with L-cysteine reacting with l-cysteine desulfhydrase resulting in the release of a hydrogen sulfide, a hydrogen ion and a a 2-aminoprop-2-enoate. The latter compound in turn reacts spontaneously to form a 2-iminopropanoate. This compound in turn reacts spontaneously with water and a hydrogen ion resulting in the release of ammonium and pyruvate.

Pathway: L-Cysteine Degradation (SMP0502260)